One subsystem of 1703345.0 (lanl/friendlyNets), a genome-scale metabolic model of Niastella vici: 3 reactions and 9 genes.
The model file names no subsystems; reactions are grouped by the subsystem or pathway that their identifiers have in BiGG, VMH, KEGG or MetaCyc, so a group may be only a fragment of its pathway.

1. ATP:glycerol 3-phosphotransferase, EC 2.7.1.30
   ATP + Glycerol → ADP + H+ + Glycerol-3-phosphate  (cytosol)
   Genes: WP_081148172.1

2. Glycerol:NAD+ oxidoreductase, EC 1.1.1.-, 1.1.1.1, 1.1.1.21
   NAD + Glycerol ⇌ NADH + H+ + D-Glyceraldehyde  (cytosol)
   Genes: WP_081155663.1 or WP_216823449.1 or WP_081155606.1 or WP_081144998.1 or WP_081149985.1 or WP_216823361.1

3. D-Glyceraldehyde:NAD+ oxidoreductase, EC 1.2.1.3
   H2O + NAD + D-Glyceraldehyde → NADH + 2 H+ + Glycerate  (cytosol)
   Genes: WP_081145378.1 or WP_143773889.1

Subsystem: Glycerolipid metabolism